Pathway: Biosynthesis of cofactors - Sulfuriferula sp. AH1 (part 1 of 2)
KEGG pathway sulf01240
Organism: Sulfuriferula sp. AH1 (Prokaryotes > Bacteria > Betaproteobacteria > Sulfuriferula)
Derived from the reference map by orthology, which does not show that the pathway is active here.
Class: Pathway map

Cobalamin biosynthesis, cobyrinate a,c-diamide => cobalamin (module M00122, complete in this genome):
(1) Cob(II)yrinate a,c diamide => Adenosyl cobyrinate a,c diamide. 2 ATP + 2 Cob(II)yrinate a,c diamide + [Reduced NADPH---hemoprotein reductase] <=> 2 Triphosphate + 2 Adenosyl cobyrinate a,c diamide + [Oxidized NADPH---hemoprotein reductase] (R12184, EC 2.5.1.17). Catalysed by cob(I)alamin adenosyltransferase: CAP31_14140.
(2) Adenosyl cobyrinate a,c diamide => Adenosyl cobyrinate hexaamide. Adenosyl cobyrinate a,c diamide + 4 L-Glutamine + 4 ATP + 4 H2O <=> Adenosyl cobyrinate hexaamide + 4 L-Glutamate + 4 Orthophosphate + 4 ADP (R05225, EC 6.3.5.10). Catalysed by adenosylcobyric acid synthase: CAP31_14165.
(3) Adenosyl cobyrinate hexaamide => Adenosyl cobinamide. ATP + Adenosyl cobyrinate hexaamide + (R)-1-Aminopropan-2-ol <=> ADP + Orthophosphate + Adenosyl cobinamide (R07302, EC 6.3.1.10). Catalysed by cobalamin biosynthesis protein CobC: CAP31_14160; adenosylcobinamide-phosphate synthase: CAP31_10925, CAP31_14155.
(4) Adenosyl cobinamide => Adenosyl cobinamide phosphate. Adenosyl cobinamide + ATP <=> Adenosyl cobinamide phosphate + ADP (R05221, EC 2.7.1.156). Catalysed by adenosylcobinamide kinase / adenosylcobinamide-phosphate guanylyltransferase: CAP31_14170. Alternatively: Adenosyl cobinamide + GTP <=> Adenosyl cobinamide phosphate + GDP (R06558, EC 2.7.1.156). Catalysed by adenosylcobinamide kinase / adenosylcobinamide-phosphate guanylyltransferase: CAP31_14170.
Alternative to steps 3-4: Adenosyl cobyrinate hexaamide => Adenosyl cobinamide phosphate. Adenosyl cobyrinate hexaamide + D-1-Aminopropan-2-ol O-phosphate + ATP <=> Adenosyl cobinamide phosphate + ADP + Orthophosphate (R06529, EC 6.3.1.10). Catalysed by cobalamin biosynthesis protein CobC: CAP31_14160; adenosylcobinamide-phosphate synthase: CAP31_10925, CAP31_14155.
(5) Adenosyl cobinamide phosphate => Adenosine-GDP-cobinamide. Adenosyl cobinamide phosphate + GTP <=> Adenosine-GDP-cobinamide + Diphosphate (R05222, EC 2.7.7.62). Catalysed by adenosylcobinamide kinase / adenosylcobinamide-phosphate guanylyltransferase: CAP31_14170.
(6) New starting compound: Dimethylbenzimidazole => N1-(5-Phospho-alpha-D-ribosyl)-5,6-dimethylbenzimidazole. Nicotinate D-ribonucleotide + Dimethylbenzimidazole <=> Nicotinate + N1-(5-Phospho-alpha-D-ribosyl)-5,6-dimethylbenzimidazole + H+ (R04148, EC 2.4.2.21). Catalysed by nicotinate-nucleotide--dimethylbenzimidazole phosphoribosyltransferase: CAP31_14205.
(7) N1-(5-Phospho-alpha-D-ribosyl)-5,6-dimethylbenzimidazole => alpha-Ribazole. N1-(5-Phospho-alpha-D-ribosyl)-5,6-dimethylbenzimidazole + H2O <=> alpha-Ribazole + Orthophosphate (R04594, EC 3.1.3.73). Catalysed by alpha-ribazole phosphatase: CAP31_05505, CAP31_14195.
(8) Adenosine-GDP-cobinamide + alpha-Ribazole => Cobamide coenzyme. Cobamide coenzyme + GMP <=> Adenosine-GDP-cobinamide + alpha-Ribazole (R05223, EC 2.7.8.26). Catalysed by adenosylcobinamide-GDP ribazoletransferase: CAP31_14200.

Pimeloyl-ACP biosynthesis, BioC-BioH pathway, malonyl-ACP => pimeloyl-ACP (module M00572, complete in this genome):
(1) Malonyl-[acyl-carrier protein] => Malonyl-[acp] methyl ester. S-Adenosyl-L-methionine + Malonyl-[acyl-carrier protein] <=> S-Adenosyl-L-homocysteine + Malonyl-[acp] methyl ester (R09543, EC 2.1.1.197). Catalysed by malonyl-CoA O-methyltransferase: CAP31_01715.
(2) Malonyl-[acp] methyl ester => 3-Ketoglutaryl-[acp] methyl ester. Malonyl-[acp] methyl ester + Malonyl-[acyl-carrier protein] <=> 3-Ketoglutaryl-[acp] methyl ester + CO2 + Acyl-carrier protein (R10115, EC 2.3.1.179, 2.3.1.41). Catalysed by 3-oxoacyl-[acyl-carrier-protein] synthase I: CAP31_04795; 3-oxoacyl-[acyl-carrier-protein] synthase II: CAP31_07990.
(3) 3-Ketoglutaryl-[acp] methyl ester => 3-Hydroxyglutaryl-[acp] methyl ester. 3-Ketoglutaryl-[acp] methyl ester + NADPH + H+ <=> 3-Hydroxyglutaryl-[acp] methyl ester + NADP+ (R10116, EC 1.1.1.100). Catalysed by 3-oxoacyl-[acyl-carrier protein] reductase: CAP31_04780, CAP31_06660, fabG (CAP31_08000).
(4) 3-Hydroxyglutaryl-[acp] methyl ester => Enoylglutaryl-[acp] methyl ester. 3-Hydroxyglutaryl-[acp] methyl ester <=> Enoylglutaryl-[acp] methyl ester + H2O (R10117, EC 4.2.1.59). Catalysed by 3-hydroxyacyl-[acyl-carrier-protein] dehydratase: CAP31_04610.
(5) Enoylglutaryl-[acp] methyl ester => Glutaryl-[acp] methyl ester. Enoylglutaryl-[acp] methyl ester + NADPH + H+ <=> Glutaryl-[acp] methyl ester + NADP+ (R10118, EC 1.3.1.10). Catalysed by enoyl-[acyl-carrier protein] reductase I: CAP31_08090.
(6) Glutaryl-[acp] methyl ester => 3-Ketopimeloyl-[acp] methyl ester. Glutaryl-[acp] methyl ester + Malonyl-[acyl-carrier protein] <=> 3-Ketopimeloyl-[acp] methyl ester + CO2 + Acyl-carrier protein (R10119, EC 2.3.1.179, 2.3.1.41). Catalysed by 3-oxoacyl-[acyl-carrier-protein] synthase I: CAP31_04795; 3-oxoacyl-[acyl-carrier-protein] synthase II: CAP31_07990.
(7) 3-Ketopimeloyl-[acp] methyl ester => 3-Hydroxypimeloyl-[acp] methyl ester. 3-Ketopimeloyl-[acp] methyl ester + NADPH + H+ <=> 3-Hydroxypimeloyl-[acp] methyl ester + NADP+ (R10120, EC 1.1.1.100). Catalysed by 3-oxoacyl-[acyl-carrier protein] reductase: CAP31_04780, CAP31_06660, fabG.
(8) 3-Hydroxypimeloyl-[acp] methyl ester => Enoylpimeloyl-[acp] methyl ester. 3-Hydroxypimeloyl-[acp] methyl ester <=> Enoylpimeloyl-[acp] methyl ester + H2O (R10121, EC 4.2.1.59). Catalysed by 3-hydroxyacyl-[acyl-carrier-protein] dehydratase: CAP31_04610.
(9) Enoylpimeloyl-[acp] methyl ester => Pimeloyl-[acyl-carrier protein] methyl ester. Enoylpimeloyl-[acp] methyl ester + NADPH + H+ <=> Pimeloyl-[acyl-carrier protein] methyl ester + NADP+ (R10122, EC 1.3.1.10). Catalysed by enoyl-[acyl-carrier protein] reductase I: CAP31_08090.
(10) Pimeloyl-[acyl-carrier protein] methyl ester => Pimeloyl-[acyl-carrier protein]. Pimeloyl-[acyl-carrier protein] methyl ester + H2O <=> Pimeloyl-[acyl-carrier protein] + Methanol (R09725, EC 3.1.1.85). Catalysed by pimeloyl-[acyl-carrier protein] methyl ester esterase: CAP31_01710.

Ubiquinone biosynthesis, prokaryotes, chorismate (+ polyprenyl-PP) => ubiquinol (module M00117, complete in this genome):
(1) Chorismate <=> 4-Hydroxybenzoate. 4-Hydroxybenzoate + Pyruvate <=> Chorismate (R01302, EC 4.1.3.40). Catalysed by chorismate lyase: CAP31_13470.
(2) 4-Hydroxybenzoate + all-trans-Polyprenyl diphosphate => 4-Hydroxy-3-polyprenylbenzoate. all-trans-Polyprenyl diphosphate + 4-Hydroxybenzoate <=> 4-Hydroxy-3-polyprenylbenzoate + Diphosphate (R05000, EC 2.5.1.39). Catalysed by 4-hydroxybenzoate polyprenyltransferase: CAP31_13465.
(3) 4-Hydroxy-3-polyprenylbenzoate => 2-Polyprenylphenol. 2-Polyprenylphenol + CO2 <=> 4-Hydroxy-3-polyprenylbenzoate (R04985, EC 4.1.1.98). Catalysed by 4-hydroxy-3-polyprenylbenzoate decarboxylase: CAP31_01485; flavin prenyltransferase: CAP31_13215.
(4) 2-Polyprenylphenol => 2-Polyprenyl-6-hydroxyphenol. 2-Polyprenylphenol + NADPH + H+ + Oxygen <=> 2-Polyprenyl-6-hydroxyphenol + NADP+ + H2O (R08768, EC 1.14.13.240). Catalysed by 2-polyprenylphenol 6-hydroxylase: CAP31_01995.
(5) 2-Polyprenyl-6-hydroxyphenol => 2-Polyprenyl-6-methoxyphenol. 2-Polyprenyl-6-hydroxyphenol + S-Adenosyl-L-methionine <=> 2-Polyprenyl-6-methoxyphenol + S-Adenosyl-L-homocysteine (R08769, EC 2.1.1.222). Catalysed by 2-polyprenyl-6-hydroxyphenyl methylase / 3-demethylubiquinone-9 3-methyltransferase: CAP31_05660.
(6) 2-Polyprenyl-6-methoxyphenol => 2-Methoxy-6-all-trans-polyprenyl-1,4-benzoquinol. 2-Polyprenyl-6-methoxyphenol + Oxygen <=> 2-Methoxy-6-all-trans-polyprenyl-1,4-benzoquinol + H2O (R12658, EC 1.14.13.-). Catalysed by 2-octaprenyl-6-methoxyphenol hydroxylase: CAP31_01990.
(7) 2-Methoxy-6-all-trans-polyprenyl-1,4-benzoquinol => 5-Methoxy-2-methyl-3-(all-trans-polyprenyl)benzene-1,4-diol. S-Adenosyl-L-methionine + 2-Methoxy-6-all-trans-polyprenyl-1,4-benzoquinol <=> S-Adenosyl-L-homocysteine + 5-Methoxy-2-methyl-3-(all-trans-polyprenyl)benzene-1,4-diol (R09737, EC 2.1.1.201). Catalysed by demethylmenaquinone methyltransferase / 2-methoxy-6-polyprenyl-1,4-benzoquinol methylase: CAP31_11720.
(8) 5-Methoxy-2-methyl-3-(all-trans-polyprenyl)benzene-1,4-diol => 3-Demethylubiquinol. 5-Methoxy-2-methyl-3-(all-trans-polyprenyl)benzene-1,4-diol + Reduced acceptor + Oxygen <=> 3-Demethylubiquinol + Acceptor + H2O (R12067, EC 1.14.99.60). Catalysed by 3-demethoxyubiquinol 3-hydroxylase: CAP31_13670.
(9) 3-Demethylubiquinol => Ubiquinol. S-Adenosyl-L-methionine + 3-Demethylubiquinol <=> S-Adenosyl-L-homocysteine + Ubiquinol (R12657, EC 2.1.1.64). Catalysed by 2-polyprenyl-6-hydroxyphenyl methylase / 3-demethylubiquinone-9 3-methyltransferase: CAP31_05660.

Tetrahydrofolate biosynthesis, GTP => THF (module M00126, complete in this genome):
(1) GTP => Formamidopyrimidine nucleoside triphosphate. GTP + H2O <=> Formamidopyrimidine nucleoside triphosphate (R00428, EC 3.5.4.16). Catalysed by GTP cyclohydrolase IB: CAP31_03975.
(2) Formamidopyrimidine nucleoside triphosphate => 2,5-Diaminopyrimidine nucleoside triphosphate. Formamidopyrimidine nucleoside triphosphate + H2O <=> 2,5-Diaminopyrimidine nucleoside triphosphate + Formate (R05046, EC 3.5.4.16). Catalysed by GTP cyclohydrolase IB: CAP31_03975.
(3) 2,5-Diaminopyrimidine nucleoside triphosphate <=> 2,5-Diamino-6-(5'-triphosphoryl-3',4'-trihydroxy-2'-oxopentyl)-amino-4-oxopyrimidine (R05048, EC 3.5.4.16). Catalysed by GTP cyclohydrolase IB: CAP31_03975.
(4) 2,5-Diamino-6-(5'-triphosphoryl-3',4'-trihydroxy-2'-oxopentyl)-amino-4-oxopyrimidine => 7,8-Dihydroneopterin 3'-triphosphate. 7,8-Dihydroneopterin 3'-triphosphate + H2O <=> 2,5-Diamino-6-(5'-triphosphoryl-3',4'-trihydroxy-2'-oxopentyl)-amino-4-oxopyrimidine (R04639, EC 3.5.4.16). Catalysed by GTP cyclohydrolase IB: CAP31_03975.
(5) 7,8-Dihydroneopterin 3'-triphosphate => Dihydroneopterin phosphate. 7,8-Dihydroneopterin 3'-triphosphate + H2O <=> Dihydroneopterin phosphate + Diphosphate (R04638, EC 3.6.1.67). Catalysed by dihydroneopterin triphosphate diphosphatase: CAP31_10260.
(6) Dihydroneopterin phosphate => 7,8-Dihydroneopterin. Reaction R04621. No gene is listed for this step.
(7) 7,8-Dihydroneopterin => 6-(Hydroxymethyl)-7,8-dihydropterin. 7,8-Dihydroneopterin <=> Glycolaldehyde + 6-(Hydroxymethyl)-7,8-dihydropterin (R03504, EC 4.1.2.25). Catalysed by 7,8-dihydroneopterin aldolase/epimerase/oxygenase: CAP31_02505.
(8) 6-(Hydroxymethyl)-7,8-dihydropterin => 6-Hydroxymethyl-7,8-dihydropterin diphosphate. ATP + 6-(Hydroxymethyl)-7,8-dihydropterin <=> AMP + 6-Hydroxymethyl-7,8-dihydropterin diphosphate (R03503, EC 2.7.6.3). Catalysed by 2-amino-4-hydroxy-6-hydroxymethyldihydropteridine diphosphokinase: CAP31_08445.
(9) From the product of step 7: 6-(Hydroxymethyl)-7,8-dihydropterin => Dihydropteroate. 6-(Hydroxymethyl)-7,8-dihydropterin + 4-Aminobenzoate <=> Dihydropteroate + H2O (R03066, EC 2.5.1.15). Catalysed by dihydropteroate synthase: CAP31_02780.
(10) From the product of step 8: 6-Hydroxymethyl-7,8-dihydropterin diphosphate => Dihydropteroate. 6-Hydroxymethyl-7,8-dihydropterin diphosphate + 4-Aminobenzoate <=> Diphosphate + Dihydropteroate (R03067, EC 2.5.1.15). Catalysed by dihydropteroate synthase: CAP31_02780.
(11) Dihydropteroate => Dihydrofolate. ATP + Dihydropteroate + L-Glutamate <=> ADP + Orthophosphate + Dihydrofolate (R02237, EC 6.3.2.12, 6.3.2.17). Catalysed by dihydrofolate synthase / folylpolyglutamate synthase: CAP31_02990.
(12) Dihydrofolate <=> Tetrahydrofolate. Tetrahydrofolate + NAD+ <=> Dihydrofolate + NADH + H+ (R00936, EC 1.5.1.3). Catalysed by dihydrofolate reductase: CAP31_10165. Alternatively: Tetrahydrofolate + NADP+ <=> Dihydrofolate + NADPH + H+ (R00939, EC 1.5.1.3). Catalysed by dihydrofolate reductase: CAP31_10165.

Pyrimidine ribonucleotide biosynthesis, UMP => UDP/UTP,CDP/CTP (module M00052, complete in this genome):
(1) UMP <=> UDP. ATP + UMP <=> ADP + UDP (R00158, EC 2.7.4.22). Catalysed by uridylate kinase: CAP31_04565.
(2) UDP <=> UTP. ATP + UDP <=> ADP + UTP (R00156, EC 2.7.4.6). Catalysed by nucleoside-diphosphate kinase: CAP31_10185.
(3) UTP => CTP. ATP + UTP + Ammonia <=> ADP + Orthophosphate + CTP (R00571, EC 6.3.4.2). Catalysed by CTP synthase: pyrG (CAP31_11705). Alternatively: ATP + UTP + L-Glutamine + H2O <=> ADP + Orthophosphate + CTP + L-Glutamate (R00573, EC 6.3.4.2). Catalysed by CTP synthase: pyrG.
(4) CTP <=> CDP. ATP + CDP <=> ADP + CTP (R00570, EC 2.7.4.6). Catalysed by nucleoside-diphosphate kinase: CAP31_10185.

NAD biosynthesis, aspartate => quinolinate => NAD (module M00115, complete in this genome):
(1) L-Aspartate => Iminoaspartate. L-Aspartate + Oxygen <=> Iminoaspartate + Hydrogen peroxide (R00481, EC 1.4.3.16). Catalysed by L-aspartate oxidase: CAP31_11085.
(2) Iminoaspartate => Quinolinate. Quinolinate + 2 H2O + Orthophosphate <=> Iminoaspartate + Glycerone phosphate (R04292, EC 2.5.1.72). Catalysed by quinolinate synthase: CAP31_01025.
(3) Quinolinate => Nicotinate D-ribonucleotide. Nicotinate D-ribonucleotide + Diphosphate + CO2 <=> Quinolinate + 5-Phospho-alpha-D-ribose 1-diphosphate (R03348, EC 2.4.2.19). Catalysed by nicotinate-nucleotide pyrophosphorylase (carboxylating): CAP31_09475.
(4) Nicotinate D-ribonucleotide => Deamino-NAD+. ATP + Nicotinate D-ribonucleotide <=> Diphosphate + Deamino-NAD+ (R03005, EC 2.7.7.18). Catalysed by nicotinate-nucleotide adenylyltransferase: CAP31_02475.
(5) Deamino-NAD+ => NAD+. ATP + Deamino-NAD+ + L-Glutamine + H2O <=> AMP + Diphosphate + NAD+ + L-Glutamate (R00257, EC 6.3.5.1). Catalysed by NAD+ synthase (glutamine-hydrolysing): CAP31_07560.

Biotin biosynthesis, pimeloyl-ACP/CoA => biotin (module M00123, complete in this genome):
(1) Pimeloyl-[acyl-carrier protein] => 8-Amino-7-oxononanoate. Pimeloyl-[acyl-carrier protein] + L-Alanine <=> 8-Amino-7-oxononanoate + Acyl-carrier protein + CO2 (R10124, EC 2.3.1.47). Catalysed by 8-amino-7-oxononanoate synthase: CAP31_01705.
(2) New starting compound: Pimeloyl-CoA => 8-Amino-7-oxononanoate. Pimeloyl-CoA + L-Alanine <=> 8-Amino-7-oxononanoate + CoA + CO2 (R03210, EC 2.3.1.47). Catalysed by 8-amino-7-oxononanoate synthase: CAP31_01705.
(3) 8-Amino-7-oxononanoate => 7,8-Diaminononanoate. S-Adenosyl-L-methionine + 8-Amino-7-oxononanoate <=> S-Adenosyl-4-methylthio-2-oxobutanoate + 7,8-Diaminononanoate (R03231, EC 2.6.1.62). Catalysed by adenosylmethionine---8-amino-7-oxononanoate aminotransferase: CAP31_01750.
(4) 7,8-Diaminononanoate => Dethiobiotin. ATP + 7,8-Diaminononanoate + CO2 <=> ADP + Orthophosphate + Dethiobiotin (R03182, EC 6.3.3.3). Catalysed by dethiobiotin synthetase: CAP31_01720.
(5) Dethiobiotin => Biotin. Dethiobiotin + Sulfur donor + 2 S-Adenosyl-L-methionine + 2 e- + 2 H+ <=> Biotin + 2 L-Methionine + 2 5'-Deoxyadenosine (R01078, EC 2.8.1.6). Catalysed by biotin synthase: CAP31_01700.

Molybdenum cofactor biosynthesis, GTP => molybdenum cofactor (module M00880, complete in this genome):
(1) GTP => (8S)-3',8-Cyclo-7,8-dihydroguanosine 5'-triphosphate. GTP + S-Adenosyl-L-methionine + Reduced acceptor <=> (8S)-3',8-Cyclo-7,8-dihydroguanosine 5'-triphosphate + 5'-Deoxyadenosine + L-Methionine + Acceptor (R09394, EC 4.1.99.22). Catalysed by GTP 3',8-cyclase: CAP31_09085, CAP31_09530.
(2) (8S)-3',8-Cyclo-7,8-dihydroguanosine 5'-triphosphate => Precursor Z. (8S)-3',8-Cyclo-7,8-dihydroguanosine 5'-triphosphate + H2O <=> Precursor Z + Diphosphate (R11372, EC 4.6.1.17). Catalysed by cyclic pyranopterin monophosphate synthase: CAP31_09080, CAP31_12780.
(3) Precursor Z => Molybdopterin. Precursor Z + 2 Thiocarboxy-[sulfur-carrier protein] <=> Molybdopterin + 2 Sulfur-carrier protein (R09395, EC 2.8.1.12). Catalysed by molybdopterin synthase catalytic subunit: CAP31_09105, CAP31_10735.
(4) Molybdopterin => Adenylated molybdopterin. ATP + Molybdopterin <=> Diphosphate + Adenylated molybdopterin (R09726, EC 2.7.7.75). Catalysed by molybdopterin adenylyltransferase: CAP31_10455.
(5) Adenylated molybdopterin => Molybdoenzyme molybdenum cofactor. Adenylated molybdopterin + Molybdate <=> Molybdoenzyme molybdenum cofactor + AMP + H2O (R09735, EC 2.10.1.1). Catalysed by molybdopterin molybdotransferase: CAP31_09095, CAP31_10725.

Adenine ribonucleotide biosynthesis, IMP => ADP,ATP (module M00049, complete in this genome):
(1) IMP => N6-(1,2-Dicarboxyethyl)-AMP. GTP + IMP + L-Aspartate <=> GDP + Orthophosphate + N6-(1,2-Dicarboxyethyl)-AMP (R01135, EC 6.3.4.4). Catalysed by adenylosuccinate synthase: CAP31_05760.
(2) N6-(1,2-Dicarboxyethyl)-AMP => AMP. N6-(1,2-Dicarboxyethyl)-AMP <=> Fumarate + AMP (R01083, EC 4.3.2.2). Catalysed by adenylosuccinate lyase: CAP31_10095.
(3) AMP => ADP. ATP + AMP <=> 2 ADP (R00127, EC 2.7.4.3). Catalysed by adenylate kinase: CAP31_10560.
(4) ADP => ATP. ATP + NDP <=> ADP + Nucleoside triphosphate (R00331, EC 2.7.4.6). Catalysed by nucleoside-diphosphate kinase: CAP31_10185.

Lipoic acid biosynthesis, plants and bacteria, octanoyl-ACP => dihydrolipoyl-E2/H (module M00881, complete in this genome):
(1) Octanoyl-[acp] => [Lipoyl-carrier protein E2]-N6-octanoyl-L-lysine. Octanoyl-[acp] + Lipoyl-carrier protein E2 <=> [Lipoyl-carrier protein E2]-N6-octanoyl-L-lysine + Acyl-carrier protein (R12427, EC 2.3.1.181). Catalysed by lipoyl(octanoyl) transferase: CAP31_12430.
(2) [Lipoyl-carrier protein E2]-N6-octanoyl-L-lysine => Enzyme N6-(dihydrolipoyl)lysine. [Lipoyl-carrier protein E2]-N6-octanoyl-L-lysine + [Fe-S] cluster scaffold protein carrying a [4Fe-4S]2+ cluster + 2 S-Adenosyl-L-methionine + 2 Reduced [2Fe-2S] ferredoxin + 8 H+ <=> Enzyme N6-(dihydrolipoyl)lysine + [Fe-S] cluster scaffold protein + 2 Hydrogen sulfide + 4 Fe2+ + 2 L-Methionine + 2 5'-Deoxyadenosine + 2 Oxidized [2Fe-2S] ferredoxin (R12423, EC 2.8.1.8). Catalysed by lipoyl synthase: CAP31_12435, CAP31_14285.
(3) From the substrate of step 1: Octanoyl-[acp] => [Glycine cleavage system H]-N6-octanoyl-L-lysine. Octanoyl-[acp] + Glycine cleavage system H <=> [Glycine cleavage system H]-N6-octanoyl-L-lysine + Acyl-carrier protein (R12428, EC 2.3.1.181). Catalysed by lipoyl(octanoyl) transferase: CAP31_12430.
(4) [Glycine cleavage system H]-N6-octanoyl-L-lysine => Dihydrolipoylprotein. [Glycine cleavage system H]-N6-octanoyl-L-lysine + [Fe-S] cluster scaffold protein carrying a [4Fe-4S]2+ cluster + 2 S-Adenosyl-L-methionine + 2 Reduced [2Fe-2S] ferredoxin + 8 H+ <=> Dihydrolipoylprotein + [Fe-S] cluster scaffold protein + 2 Hydrogen sulfide + 4 Fe2+ + 2 L-Methionine + 2 5'-Deoxyadenosine + 2 Oxidized [2Fe-2S] ferredoxin (R12424, EC 2.8.1.8). Catalysed by lipoyl synthase: CAP31_12435, CAP31_14285.

Glutathione biosynthesis, glutamate => glutathione (module M00118, complete in this genome):
(1) L-Glutamate => gamma-L-Glutamyl-L-cysteine. ATP + L-Glutamate + L-Cysteine <=> ADP + Orthophosphate + gamma-L-Glutamyl-L-cysteine (R00894, EC 6.3.2.2). Catalysed by glutamate---cysteine ligase: CAP31_04225.
(2) gamma-L-Glutamyl-L-cysteine => Glutathione. ATP + gamma-L-Glutamyl-L-cysteine + Glycine <=> ADP + Orthophosphate + Glutathione (R00497, EC 6.3.2.3). Catalysed by glutathione synthase: CAP31_04230.

Heme biosynthesis, plants and bacteria, glutamate => heme (module M00121, partly present):
(1) L-Glutamate => L-Glutamyl-tRNA(Glu). tRNA(Glu) + L-Glutamate + ATP <=> L-Glutamyl-tRNA(Glu) + Diphosphate + AMP (R05578, EC 6.1.1.17). Catalysed by glutamyl-tRNA synthetase: CAP31_04865.
(2) L-Glutamyl-tRNA(Glu) => (S)-4-Amino-5-oxopentanoate. L-Glutamyl-tRNA(Glu) + NADPH + H+ <=> (S)-4-Amino-5-oxopentanoate + tRNA(Glu) + NADP+ (R04109, EC 1.2.1.70). Catalysed by glutamyl-tRNA reductase: CAP31_10590.
(3) (S)-4-Amino-5-oxopentanoate => 5-Aminolevulinate. Reaction R02272. No gene is listed for this step.
(4) 5-Aminolevulinate => Porphobilinogen. 2 5-Aminolevulinate <=> Porphobilinogen + 2 H2O (R00036, EC 4.2.1.24). Catalysed by porphobilinogen synthase: CAP31_02335.
(5) Porphobilinogen => Hydroxymethylbilane. 4 Porphobilinogen + H2O <=> Hydroxymethylbilane + 4 Ammonia (R00084, EC 2.5.1.61). Catalysed by hydroxymethylbilane synthase: CAP31_01410.
(6) Hydroxymethylbilane => Uroporphyrinogen III. Hydroxymethylbilane <=> Uroporphyrinogen III + H2O (R03165, EC 4.2.1.75). Catalysed by uroporphyrinogen-III synthase: CAP31_01415.
